Sulfur metabolism in Streptococcus salivarius K12
Subsystem of AGORA2 Streptococcus salivarius K12, a genome-scale metabolic model of Streptococcus salivarius K12, version 2.01. It holds 7 reactions and 15 genes.

reaction | equation | compartment | EC | gene rule | PMID
S-Alkyl-L-cysteine S-oxide alkyl-sulfenate-lyase | S-Alkyl-L-cysteine S-oxide <-> 2-aminoacrylic acid + Alkyl sulfenate | cytosol | - | RSSL_RS04400 | -
thiol-containing-reductant:hydroperoxide oxidoreductase | 2 Aryl thiol + Hydroperoxide <-> H2O + alcohol + Oxidized thiol-containing reductant (R-S-S-R) | cytosol | - | WP_037597292.1 or WP_037598323.1 | -
2-mercaptoethanesulfonate,acetoacetate:NADP+ oxidoreductase | Acetoacetate + Coenzyme M + NADP+ <-> CO2 + NADPH + 2-(2-Oxopropylthio)ethanesulfonate | cytosol | - | WP_002889675.1 or WP_002884706.1 | -
S-Methyl-3-phospho-1-thio-D-glycerate phosphohydrolase | H2O + S-Methyl-3-phospho-1-thio-D-glycerate <-> H+ + S-Methyl-1-thio-D-glycerate + phosphate | cytosol | - | RSSL_RS05555 | -
Thioredoxin reductase (EC 1.8.1.9) | H+ + NADPH + Oxidized thioredoxin <-> NADP+ + Reduced thioredoxin | cytosol | 1.8.1.9 | RSSL_RS08500 or RSSL_RS07135 or RSSL_RS07140 or RSSL_RS00650 or RSSL_RS07245 | -
Thiosulfate thiol sulfurtransferase | 2 Reduced glutathione + thiosulfate(2-) <-> Oxidized glutathione + Hydrogen sulfide + Sulfite | cytosol | - | WP_002891448.1 or WP_002891446.1 or WP_002889774.1 or RSSL_RS07415 | -
Hydrogen sulfide oxidation | Hydrogen sulfide + 2 O2 -> 2 H+ + sulfate | cytosol | - | - | -